One subsystem of AGORA2 Escherichia coli ATCC 8739, a genome-scale metabolic model of Escherichia coli ATCC 8739, version 2.01: 9 reactions and 10 genes.

1. (S)-3-Hydroxybutanoyl-coa[c] 3-epimerase, EC 5.1.2.3
   (S)-3-hydroxybutanoyl-CoA(4-) <=> (R)-3-hydroxybutanoyl-CoA(4-)  (cytosol)
   Genes: (ECOLC_RS07060 or ECOLC_RS22465) or (ECOLC_RS07060 or ECOLC_RS22465)

2. Acetyl-CoA:acetoacetyl-CoA transferase, reversible, EC 2.8.3.8
   Acetoacetyl-CoA + Acetate <=> Acetoacetate + Acetyl-CoA  (cytosol)
   Genes: (ECOLC_RS07650 or ECOLC_RS10415) and (ECOLC_RS10415 or ECOLC_RS07645)

3. (R)-3-Hydroxybutanoate:NAD+ oxidoreductase, EC 1.1.1.30
   (R)-3-hydroxybutyrate + NAD+ <=> Acetoacetate + H+ + NADH  (cytosol)
   Genes: ECOLC_RS05205

4. Acetyl-CoA:butyrate-CoA transferase, reversible, EC 2.8.3.8
   Acetate + Butanoyl-CoA <=> Acetyl-CoA + Butyrate  (cytosol)
   Genes: (ECOLC_RS07645 or ECOLC_RS10415) and (ECOLC_RS07650 or ECOLC_RS10415)

5. glutaryl-CoA dehydrogenase, EC 1.3.8.6
   FAD + glutaryl-CoA(5-) + H+ => crotonoyl-CoA(4-) + CO2 + FADH2  (cytosol)

6. acyl-CoA dehydrogenase (butanoyl-CoA), EC 1.3.8.1
   crotonoyl-CoA(4-) + H+ + NADH <=> Butanoyl-CoA + NAD+  (cytosol)
   Genes: ECOLC_RS18245

7. malate decarboxylating oxidoreductase (decarboxylating), EC 1.1.1.83
   D-Malate + NAD+ => CO2 + NADH + Pyruvate  (cytosol)
   Genes: ECOLC_RS09855 and ECOLC_RS09855

8. succinate-semialdehyde dehydrogenase (NAD), reversible, EC 1.2.1.16, 1.2.1.24
   H2O + NAD+ + Succinic semialdehyde <=> 2 H+ + NADH + Succinate  (cytosol)
   Genes: ECOLC_RS11435

9. succinate-semialdehyde dehydrogenase (NADP), reversible, EC 1.2.1.16
   H2O + NADP+ + Succinic semialdehyde <=> 2 H+ + NADPH + Succinate  (cytosol)
   Genes: ECOLC_RS05585

Genes: ECOLC_RS07060, ECOLC_RS22465, ECOLC_RS07650, ECOLC_RS10415, ECOLC_RS07645, ECOLC_RS18245, ECOLC_RS05205, ECOLC_RS09855, ECOLC_RS11435, ECOLC_RS05585

Subsystem: Butanoate metabolism